AGORA2 Escherichia coli KTE194: Ubiquinone and other terpenoid-quinone biosynthesis
Organism: Escherichia coli KTE194
28 reactions and 17 genes.

1. oxidoreductase (2OMMBOX), EC 1.14.13.-
   2-Octaprenyl-3-methyl-6-methoxy-1,4-benzoquinone + NADPH + O2 -> H2O + NADP+ + 2-Octaprenyl-3-methyl-5-hydroxy-6-methoxy-1,4-benzoquinone  (cytosol)
   Genes: 1181740.3.1020_16.peg

2. 3-demethylubiquinone-9 3-o-methyltransferase (DMQMT2), EC 2.1.1.64
   S-Adenosyl-L-methionine + 2-Octaprenyl-3-methyl-5-hydroxy-6-methoxy-1,4-benzoquinone <-> S-Adenosyl-L-homocysteine + Ubiquinone-8  (cytosol)
   Genes: 1181740.3.2839_11.peg or 1181740.3.2839_11.peg

3. S-adenosylmethione,2-demthylmenaquinone methyltransferase (menaquinone 7) (AMMQT72)
   S-Adenosyl-L-homocysteine + Menaquinol 7 + NADP+ -> 2-Demethylmenaquinone 7 + S-Adenosyl-L-methionine + NADPH  (cytosol)

4. 1,4-dihydroxy-2-naphthoate polyprenyltransferase (DHNAOT7), EC 2.5.1.74
   2-Demethylmenaquinone 7 + CO2 + NADH + Diphosphate -> 1,4-Dihydroxy-2-naphthoate + all-trans-Heptaprenyl diphosphate + NAD+  (cytosol)

5. 1,4-dihydroxy-2-naphthoate octaprenyltransferase (DHNAOT)
   1,4-Dihydroxy-2-naphthoate + all-trans-Octaprenyl diphosphate -> 2-Demethylmenaquinone 8 + CO2 + H+ + Diphosphate  (cytosol)
   Genes: 1181740.3.4735.peg

6. S-adenosylmethione:2-demthylmenaquinone methyltransferase (menaquinone 8) (AMMQT8r)
   2-Demethylmenaquinone 8 + S-Adenosyl-L-methionine <-> S-Adenosyl-L-homocysteine + H+ + Menaquinone 8  (cytosol)
   Genes: 1181740.3.4643.peg

7. 1,4-dihydroxy-2-naphthoate octaprenyltransferase (DHNAOT4), EC 2.5.1.74
   1,4-Dihydroxy-2-naphthoate + H+ + all-trans-Octaprenyl diphosphate -> 2-Demethylmenaquinol 8 + CO2 + Diphosphate  (cytosol)

8. S-adenosylmethione:2-demthylmenaquinole methyltransferase (menaquinone 8) (AMMQLT8), EC 2.1.1.163
   2-Demethylmenaquinol 8 + S-Adenosyl-L-methionine -> S-Adenosyl-L-homocysteine + H+ + Menaquinol 8  (cytosol)

9. 3-Dimethylubiquinonol 3-methyltransferase (DMQMT), EC 2.1.1.64
   2-Octaprenyl-3-methyl-5-hydroxy-6-methoxy-1,4-benzoquinol + S-Adenosyl-L-methionine -> S-Adenosyl-L-homocysteine + H+ + Ubiquinol-8  (cytosol)

10. 2-octaprenyl-6-hydroxyphenol methylase (OHPHM), EC 2.1.1.222, 2.1.1.64
   2-Octaprenyl-6-hydroxyphenol + S-Adenosyl-L-methionine -> 2-Octaprenyl-6-methoxyphenol + S-Adenosyl-L-homocysteine + H+  (cytosol)
   Genes: 1181740.3.2839_11.peg or 1181740.3.2839_11.peg

11. 2-octaprenyl-6-methoxyphenol hydroxylase (2OMPHH), EC 1.14.13.-
   2-Octaprenyl-6-methoxyphenol + O2 -> 2-Octaprenyl-6-methoxy-1,4-benzoquinone + H2O  (cytosol)
   Genes: 1181740.3.3512.peg

12. 2-octaprenyl-6-methoxyphenol hydroxylase (anaerobic) (OMPHHX3), EC 1.14.13.-
   2-Octaprenyl-6-methoxyphenol + 2 ATP + 3 H2O + NAD+ -> 2-Octaprenyl-6-methoxy-1,4-benzoquinol + 2 ADP + 3 H+ + NADH + 2 phosphate  (cytosol)

13. 2-Octaprenyl-6-methoxy-benzoquinol methylase (OMBZLM), EC 2.1.1.201
   2-Octaprenyl-6-methoxy-1,4-benzoquinol + S-Adenosyl-L-methionine -> 2-Octaprenyl-3-methyl-6-methoxy- 1,4-benzoquinol + S-Adenosyl-L-homocysteine + H+  (cytosol)

14. 2-Octaprenyl-3-methyl-6-methoxy-1,4-benzoquinol hydroxylase (anaerobic) (OMMBLHX3), EC 1.14.13.-
   2-Octaprenyl-3-methyl-6-methoxy- 1,4-benzoquinol + 2 ATP + 3 H2O + NAD+ -> 2-Octaprenyl-3-methyl-5-hydroxy-6-methoxy-1,4-benzoquinol + 2 ADP + 3 H+ + NADH + 2 phosphate  (cytosol)

15. Chorismate pyruvate lyase (CHRPL), EC 4.1.3.40
   chorismate -> 4-hydroxybenzoate + Pyruvate  (cytosol)
   Genes: 1181740.3.4853_1.peg

16. Hydroxybenzoate octaprenyltransferase (HBZOPT), EC 2.5.1.39
   4-hydroxybenzoate + all-trans-Octaprenyl diphosphate -> 3-Octaprenyl-4-hydroxybenzoate + Diphosphate  (cytosol)
   Genes: 1181740.3.4854_4.peg

17. Octaprenyl-hydroxybenzoate decarboxylase (OPHBDC), EC 4.1.1.-
   3-Octaprenyl-4-hydroxybenzoate + H+ -> 2-Octaprenylphenol + CO2  (cytosol)
   Genes: 1181740.3.4651_6.peg

18. R04987 (NOPHMO), EC 1.14.13.-
   2-Octaprenylphenol + H+ + NADPH + O2 -> 2-Octaprenyl-6-hydroxyphenol + H2O + NADP+  (cytosol)
   Genes: 1181740.3.3511.peg

19. 2-Octaprenylphenol hydroxylase (anaerobic) (OPHHX3)
   2-Octaprenylphenol + 2 ATP + 3 H2O + NAD+ -> 2-Octaprenyl-6-hydroxyphenol + 2 ADP + 3 H+ + NADH + 2 phosphate  (cytosol)

20. 2 succinyl 6 hydroxy 2 4 cyclohexadiene 1 carboxylate synthase (2S6HCC), EC 4.2.99.20, 2.2.1.9
   2-Oxoglutarate + H+ + Isochorismate <-> 2-Succinyl-6-hydroxy-2,4-cyclohexadiene-1-carboxylate + CO2 + Pyruvate  (cytosol)

21. O-succinylbenzoate-CoA synthase (SUCBZS), EC 4.2.1.-
   2-Succinyl-6-hydroxy-2,4-cyclohexadiene-1-carboxylate -> H2O + o-Succinylbenzoate  (cytosol)
   Genes: 1181740.3.2871.peg

22. o-succinylbenzoate-CoA ligase (SUCBZL), EC 6.2.1.26
   ATP + CoA + o-Succinylbenzoate -> AMP + Diphosphate + O-Succinylbenzoyl-CoA  (cytosol)
   Genes: 1181740.3.2870.peg

23. 1,4-dihydroxy-2-naphthoyl-CoA synthase (DHNAS)
   H+ + O-Succinylbenzoyl-CoA -> 1,4-Dihydroxy-2-naphthoyl-CoA + H2O  (cytosol)
   Genes: A13Y_RS10215

24. 1,4-dihydroxy-2-naphthoyl-CoA hydrolase (NCOAH)
   1,4-Dihydroxy-2-naphthoyl-CoA + H2O -> CoA + 1,4-Dihydroxy-2-naphthoate + H+  (cytosol)
   Genes: 1181740.3.2208.peg

25. naphthoate synthase (NPHS), EC 4.1.3.36
   O-Succinylbenzoyl-CoA -> CoA + 1,4-Dihydroxy-2-naphthoate  (cytosol)
   Genes: 1181740.3.2872.peg

26. isochorismate synthase (ICHORS), EC 5.4.99.6
   chorismate <-> Isochorismate  (cytosol)
   Genes: 1181740.3.2875.peg

27. 2-succinyl-5-enolpyruvyl-6-hydroxy-3-cyclohexene-1-carboxylic-acid synthase (SEPHCHS), EC 2.2.1.9
   2-Oxoglutarate + H+ + Isochorismate -> 2-Succinyl-5-enolpyruvyl-6-hydroxy-3-cyclohexene-1-carboxylate + CO2  (cytosol)
   Genes: 1181740.3.2874.peg

28. 2-succinyl-6-hydroxy-2,4-cyclohexadiene-1-carboxylate synthase (SHCHCS3), EC 4.2.99.20
   2-Succinyl-5-enolpyruvyl-6-hydroxy-3-cyclohexene-1-carboxylate -> 2-Succinyl-6-hydroxy-2,4-cyclohexadiene-1-carboxylate + Pyruvate  (cytosol)
   Genes: 1181740.3.2873.peg

Genes: 1181740.3.1020_16.peg, 1181740.3.3512.peg, 1181740.3.4643.peg, 1181740.3.4853_1.peg, 1181740.3.4735.peg, A13Y_RS10215, 1181740.3.2839_11.peg, 1181740.3.4854_4.peg, 1181740.3.2875.peg, 1181740.3.2208.peg, 1181740.3.3511.peg, 1181740.3.2872.peg, 1181740.3.4651_6.peg, 1181740.3.2874.peg, 1181740.3.2873.peg, 1181740.3.2870.peg, 1181740.3.2871.peg